Threonine and Lysine Metabolism in Emergencia timonensis SN18
Subsystem of EMBL GEMs Emergencia timonensis SN18, a genome-scale metabolic model of Emergencia timonensis SN18. It holds 12 reactions and 22 genes.
The model file names no subsystems; reactions are grouped by the subsystem or pathway that their identifiers have in BiGG, VMH, KEGG or MetaCyc, so a group may be only a fragment of its pathway.

- L-Aspartate + ATP <=> 4-Phospho-L-aspartate + ADP in the cytosol. Aspartate kinase (EC 2.7.2.4), encoded by BN6539_RS07140 [WP_067535795_1] or BN6539_RS14305 [WP_067539939_1].
- L-Allo-threonine + NADP+ <=> L-2-Amino-3-oxobutanoate + H+ + NADPH in the cytosol. L-allo-threonine dehydrogenase (EC 1.1.1.381), no gene assigned.
- L-Homoserine + NADP+ <=> L-Aspartate 4-semialdehyde + H+ + NADPH in the cytosol. Homoserine dehydrogenase (NADPH) (EC 1.1.1.3), encoded by BN6539_RS08830 [WP_067536766_1] or BN6539_RS13875 [WP_067539723_1] or BN6539_RS18260 [WP_067541645_1].
- L-Aspartate 4-semialdehyde + Pyruvate => 2,3-Dihydrodipicolinate + H+ + 2 H2O in the cytosol. Dihydrodipicolinate synthase, encoded by dapA [WP_067532314_1] or dapA [WP_067542084_1].
- 2,3-Dihydrodipicolinate + H+ + NADPH => NADP+ + 2,3,4,5-Tetrahydrodipicolinate in the cytosol. Dihydrodipicolinate reductase (NADPH) (EC 1.3.1.26), encoded by dapB [WP_067532312_1] or WP_067538138.1 or dapB [WP_067540936_1].
- H2O + Succinyl-CoA + 2,3,4,5-Tetrahydrodipicolinate => CoA + N-Succinyl-2-L-amino-6-oxoheptanedioate in the cytosol. Tetrahydrodipicolinate succinylase (EC 2.3.1.117), encoded by dapD [WP_067532309_1].
- 2-Oxoglutarate + N-Succinyl-LL-2,6-diaminoheptanedioate <=> L-Glutamate + N-Succinyl-2-L-amino-6-oxoheptanedioate in the cytosol. Succinyldiaminopimelate transaminase (EC 2.6.1.17), no gene assigned.
- H2O + N-Succinyl-LL-2,6-diaminoheptanedioate => LL-2,6-Diaminoheptanedioate + Succinate in the cytosol. Succinyl-diaminopimelate desuccinylase (EC 3.5.1.18), encoded by BN6539_RS00255 [WP_067532208_1] or BN6539_RS04950 [WP_067534574_1] or pepV [WP_067536004_1] or BN6539_RS16885 [WP_067541140_1] or WP_067542872.1 or WP_082907365.1.
- LL-2,6-Diaminoheptanedioate <=> Meso-2,6-Diaminoheptanedioate in the cytosol. Diaminopimelate epimerase (EC 5.1.1.7), encoded by dapF [WP_067533549_1].
- Meso-2,6-Diaminoheptanedioate + H+ => CO2 + L-Lysine in the cytosol. Diaminopimelate decarboxylase (EC 4.1.1.20), encoded by lysA [WP_067533552_1] or BN6539_RS22155 [WP_082907573_1].
- H+ + L-Lysine => 1,5-Diaminopentane + CO2 in the cytosol. Lysine decarboxylase (EC 4.1.1.18), encoded by BN6539_RS05750 [WP_067535013_1].
- H2O + O-Phospho-L-homoserine => Phosphate + L-Threonine in the cytosol. Threonine synthase (EC 4.2.3.1), encoded by ortB [WP_067535379_1] or ortB [WP_067538392_1] or thrC [WP_067540041_1] or WP_082907466.1.

Genes: BN6539_RS07140, BN6539_RS14305, lysA, BN6539_RS22155, dapF, dapB, WP_067538138.1, dapA, BN6539_RS08830, BN6539_RS13875, BN6539_RS18260, BN6539_RS05750, BN6539_RS00255, BN6539_RS04950, pepV, BN6539_RS16885, WP_067542872.1, WP_082907365.1, dapD, ortB, thrC, WP_082907466.1